Model Exported from COBRA Toolbox (pwendering/COMMIT): Reactions with no subsystem (part 2 of 7)
Organism: an organism or community that the file does not name
1483 reactions and 570 genes.

- Malonyl-CoA + Acyl carrier protein ⇌ Coenzyme A + Malonyl-[acyl-carrier protein] in the cytosol. MNXR101421_c, encoded by Soil809|Soil809.peg.2075 or Soil809|Soil809.peg.2077.
- H+ + Malonyl-[acyl-carrier protein] + Decanoyl-ACP (n-C10:0ACP) → CO2 + 3-Oxododecanoyl-[acyl-carrier protein] + Acyl carrier protein in the cytosol. MNXR94955_c, encoded by Soil809|Soil809.peg.2074.
- H+ + 3-Oxododecanoyl-[acyl-carrier protein] + Nicotinamide adenine dinucleotide phosphate - reduced ⇌ (R)-3-Hydroxydodecanoyl-[acyl-carrier protein] + Nicotinamide adenine dinucleotide phosphate in the cytosol. MNXR94942_c, encoded by Soil809|Soil809.peg.1360 or Soil809|Soil809.peg.444 or Soil809|Soil809.peg.922.
- (R)-3-Hydroxydodecanoyl-[acyl-carrier protein] → H2O + Trans-Dodec-2-enoyl-[acyl-carrier protein] in the cytosol. MNXR94877_c, no gene assigned.
- H+ + Trans-Dodec-2-enoyl-[acyl-carrier protein] + Nicotinamide adenine dinucleotide phosphate - reduced → Nicotinamide adenine dinucleotide phosphate + Dodecanoyl-ACP (n-C12:0ACP) in the cytosol. MNXR97848_c, no gene assigned.
- H+ + Malonyl-[acyl-carrier protein] + Dodecanoyl-ACP (n-C12:0ACP) → CO2 + 3-Oxotetradecanoyl-[acyl-carrier protein] + Acyl carrier protein in the cytosol. MNXR94957_c, encoded by Soil809|Soil809.peg.2074.
- H+ + 3-Oxotetradecanoyl-[acyl-carrier protein] + Nicotinamide adenine dinucleotide phosphate - reduced → Nicotinamide adenine dinucleotide phosphate + (R)-3-Hydroxytetradecanoyl-[acyl-carrier protein] in the cytosol. MNXR94944_c, encoded by Soil809|Soil809.peg.444.
- Coenzyme A + Myristoyl ACP ⇌ Tetradecanoyl-CoA (n-C14:0CoA) + Acyl carrier protein in the cytosol. MNXR123649_c, encoded by Soil809|Soil809.peg.2077.
- H+ + Tetradecanoyl-CoA (n-C14:0CoA) + 1-tetradecanoyl-sn-glycerol 3-phosphate → Coenzyme A + 1,2-ditetradecanoyl-sn-glycerol 3-phosphate in the cytosol. MNXR120587_c, encoded by Soil809|Soil809.peg.1652 or Soil809|Soil809.peg.2362 or Soil809|Soil809.peg.1129.
- H+ + 1,2-ditetradecanoyl-sn-glycerol 3-phosphate + CTP → Diphosphate + CDP-1,2-ditetradecanoylglycerol in the cytosol. MNXR97155_c, no gene assigned.
- CDP-1,2-ditetradecanoylglycerol + Glycerol 3-phosphate → H+ + CMP + Phosphatidylglycerophosphate (ditetradecanoyl, n-C14:0) in the cytosol. MNXR102590_c, no gene assigned.
- H2O + Phosphatidylglycerophosphate (ditetradecanoyl, n-C14:0) → Phosphatidylglycerol (ditetradecanoyl, n-C14:0) + Phosphate in the cytosol. MNXR102561_c, no gene assigned.
- Tetradecanoyl-CoA (n-C14:0CoA) + Flavin adenine dinucleotide oxidized ⇌ Flavin adenine dinucleotide reduced + Trans-Tetradec-2-enoyl-CoA in the cytosol. MNXR95300_c, encoded by Soil809|Soil809.peg.1132 or Soil809|Soil809.peg.1812 or Soil809|Soil809.peg.807.
- Tetradecenoyl-CoA (n-C14:1CoA) ⇌ Trans-Tetradec-2-enoyl-CoA in the cytosol. MNXR96940_c, encoded by Soil809|Soil809.peg.1348 or Soil809|Soil809.peg.1858 or Soil809|Soil809.peg.2127.
- H+ + Nicotinamide adenine dinucleotide - reduced + Trans-Tetradec-2-enoyl-CoA → Tetradecanoyl-CoA (n-C14:0CoA) + Nicotinamide adenine dinucleotide in the cytosol. MNXR95315_c, encoded by Soil809|Soil809.peg.871.
- H2O + Trans-Tetradec-2-enoyl-CoA → (S)-3-Hydroxytetradecanoyl-CoA in the cytosol. MNXR97891_c, encoded by Soil809|Soil809.peg.806 or Soil809|Soil809.peg.1348.
- (S)-3-Hydroxytetradecanoyl-CoA + Nicotinamide adenine dinucleotide → H+ + Nicotinamide adenine dinucleotide - reduced + 3-Oxotetradecanoyl-CoA in the cytosol. MNXR100547_c_2, encoded by Soil809|Soil809.peg.2127 or Soil809|Soil809.peg.457.
- Coenzyme A + 3-Oxotetradecanoyl-CoA → Acetyl-CoA + Dodecanoyl-CoA (n-C12:0CoA) in the cytosol. MNXR95201_c_2, encoded by Soil809|Soil809.peg.2128.
- 8 H+ + Acetyl-CoA + 3 Malonyl-CoA + 6 Nicotinamide adenine dinucleotide phosphate - reduced → 4 Coenzyme A + 3 CO2 + 2 H2O + 6 Nicotinamide adenine dinucleotide phosphate + Octanoate (n-C8:0) in the cytosol. MNXR99416_c, encoded by Soil809|Soil809.peg.85.
- Coenzyme A + ATP + Octanoate (n-C8:0) → Diphosphate + AMP + Octanoyl-CoA (n-C8:0CoA) in the cytosol. MNXR99205_c, encoded by Soil809|Soil809.peg.1050.
- Flavin adenine dinucleotide oxidized + Octanoyl-CoA (n-C8:0CoA) ⇌ Flavin adenine dinucleotide reduced + Trans-Oct-2-enoyl-CoA in the cytosol. MNXR95304_c, no gene assigned.
- H+ + Nicotinamide adenine dinucleotide - reduced + Trans-Oct-2-enoyl-CoA → Octanoyl-CoA (n-C8:0CoA) + Nicotinamide adenine dinucleotide in the cytosol. MNXR95310_c, encoded by Soil809|Soil809.peg.871.
- H2O + Octanoyl-CoA (n-C8:0CoA) → H+ + Coenzyme A + Octanoate (n-C8:0) in the cytosol. MNXR99140_c, encoded by Soil809|Soil809.peg.1804.
- H+ + Octanoyl-CoA (n-C8:0CoA) + an oxidized electron-transfer flavoprotein ⇌ Trans-Oct-2-enoyl-CoA + a reduced electron-transfer flavoprotein in the cytosol. MNXR118568_c, encoded by Soil809|Soil809.peg.1132 or Soil809|Soil809.peg.1812 or Soil809|Soil809.peg.807.
- H+ + Glutaryl-CoA + an oxidized electron-transfer flavoprotein ⇌ (E)-glutaconyl-CoA + a reduced electron-transfer flavoprotein in the cytosol. MNXR115931_c, encoded by Soil809|Soil809.peg.1515.
- H+ + 2-Methylbutanoyl-CoA + an oxidized electron-transfer flavoprotein ⇌ Trans-2-Methylbut-2-enoyl-CoA + a reduced electron-transfer flavoprotein in the cytosol. MNXR115026_c, encoded by Soil809|Soil809.peg.1812.
- H+ + Dodecanoyl-CoA (n-C12:0CoA) + an oxidized electron-transfer flavoprotein ⇌ Trans-Dodec-2-enoyl-CoA + a reduced electron-transfer flavoprotein in the cytosol. MNXR118590_c, encoded by Soil809|Soil809.peg.1132 or Soil809|Soil809.peg.1812 or Soil809|Soil809.peg.807.
- H+ + Hexanoyl CoA + an oxidized electron-transfer flavoprotein ⇌ Trans-Hex-2-enoyl-CoA + a reduced electron-transfer flavoprotein in the cytosol. MNXR118595_c, encoded by Soil809|Soil809.peg.1132 or Soil809|Soil809.peg.1812 or Soil809|Soil809.peg.807.
- H+ + cyclohexane-1-carbonyl-CoA + an oxidized electron-transfer flavoprotein ⇌ cyclohex-1-ene-1-carbonyl-CoA + a reduced electron-transfer flavoprotein in the cytosol. MNXR116210_c, encoded by Soil809|Soil809.peg.1812 or Soil809|Soil809.peg.807.
- cyclohexane-1-carbonyl-CoA + Electron-transferring flavoprotein ⇌ cyclohex-1-ene-1-carbonyl-CoA + Reduced electron-transferring flavoprotein in the cytosol. MNXR113928_c, encoded by Soil809|Soil809.peg.1812 or Soil809|Soil809.peg.807.
- Propanoyl-CoA + Electron-transferring flavoprotein ⇌ Acrylyl CoA + Reduced electron-transferring flavoprotein in the cytosol. MNXR139277_c, encoded by Soil809|Soil809.peg.1812 or Soil809|Soil809.peg.807.
- Glutaryl-CoA + Electron-transferring flavoprotein ⇌ (E)-glutaconyl-CoA + Reduced electron-transferring flavoprotein in the cytosol. MNXR113456_c, encoded by Soil809|Soil809.peg.2392 or Soil809|Soil809.peg.1515.
- H+ + (E)-glutaconyl-CoA → CO2 + Crotonoyl-CoA in the cytosol. MNXR107899_c, encoded by Soil809|Soil809.peg.1515.
- (S)-3-Hydroxybutanoyl-CoA ⇌ H2O + Crotonoyl-CoA in the cytosol. MNXR97883_c, encoded by Soil809|Soil809.peg.1348 or Soil809|Soil809.peg.1858 or Soil809|Soil809.peg.2127 or Soil809|Soil809.peg.804.
- Crotonoyl-CoA + Flavin adenine dinucleotide reduced → H+ + Butanoyl-CoA + Flavin adenine dinucleotide oxidized in the cytosol. MNXR95302_c, encoded by Soil809|Soil809.peg.1812.
- Butanoyl-CoA + Acetate ⇌ Acetyl-CoA + butanoate in the cytosol. MNXR106854_c, encoded by Soil809|Soil809.peg.1927.
- Acetyl-CoA + D-Glucosamine 1-phosphate → H+ + Coenzyme A + N-Acetyl-D-glucosamine 1-phosphate in the cytosol. MNXR138455_c, encoded by Soil809|Soil809.peg.1484 or Soil809|Soil809.peg.429.
- N-Acetyl-D-glucosamine 6-phosphate ⇌ N-Acetyl-D-glucosamine 1-phosphate in the cytosol. MNXR137995_c, encoded by Soil809|Soil809.peg.686.
- H+ + UTP + N-Acetyl-D-glucosamine 1-phosphate → Diphosphate + UDP-N-acetyl-D-glucosamine in the cytosol. MNXR138899_c, encoded by Soil809|Soil809.peg.1484 or Soil809|Soil809.peg.429.
- H2O + UDP-N-acetyl-D-glucosamine → H+ + UDP + N-Acetyl-D-mannosamine in the cytosol. MNXR105025_c, encoded by Soil809|Soil809.peg.1495 or Soil809|Soil809.peg.1509.
- N-Acetyl-D-mannosamine + ATP → H+ + N-Acetyl-D-mannosamine 6-phosphate + ADP in the cytosol. MNXR95805_c, no gene assigned.
- N-Acetyl-D-mannosamine 6-phosphate ⇌ N-Acetyl-D-glucosamine 6-phosphate in the cytosol. MNXR95804_c, no gene assigned.
- H2O + N-Acetyl-D-glucosamine 6-phosphate → Acetate + D-Glucosamine 6-phosphate in the cytosol. MNXR95528_c, encoded by Soil809|Soil809.peg.627.
- Coenzyme A + Acetate + ATP → Diphosphate + AMP + Acetyl-CoA in the cytosol. MNXR95413_c, encoded by Soil809|Soil809.peg.610.
- Acetyl-CoA + Glycine ⇌ L-2-Amino-3-oxobutanoate + Coenzyme A in the cytosol. MNXR100313_c, no gene assigned.
- 23 H+ + Acetyl-CoA + 8 Malonyl-CoA + 16 Nicotinamide adenine dinucleotide phosphate - reduced → 9 Coenzyme A + 8 CO2 + 7 H2O + Octadecanoate (n-C18:0) + 16 Nicotinamide adenine dinucleotide phosphate in the cytosol. MNXR100911_c, encoded by Soil809|Soil809.peg.2074 or (Soil809|Soil809.peg.2074 and Soil809|Soil809.peg.444) or (Soil809|Soil809.peg.2074 and Soil809|Soil809.peg.2306 and Soil809|Soil809.peg.444).
- 9 Coenzyme A + 8 H2O + Octadecanoate (n-C18:0) + ATP + 8 Flavin adenine dinucleotide oxidized + 8 Nicotinamide adenine dinucleotide → 8 H+ + 8 Nicotinamide adenine dinucleotide - reduced + Diphosphate + AMP + 9 Acetyl-CoA + 8 Flavin adenine dinucleotide reduced in the cytosol. MNXR99259_c, encoded by Soil809|Soil809.peg.1925 or (Soil809|Soil809.peg.1050 and Soil809|Soil809.peg.2127 and Soil809|Soil809.peg.2128).
- H+ + Malonyl-[acyl-carrier protein] + Acetyl-CoA → Coenzyme A + Acetoacetyl-ACP + CO2 in the cytosol. MNXR100913_c, encoded by Soil809|Soil809.peg.2074.
- 11 H+ + Acetoacetyl-ACP + 3 Malonyl-[acyl-carrier protein] + 8 Nicotinamide adenine dinucleotide phosphate - reduced → 3 CO2 + 4 H2O + 8 Nicotinamide adenine dinucleotide phosphate + 3 Acyl carrier protein + Decanoyl-ACP (n-C10:0ACP) in the cytosol. MNXR96373_c, encoded by Soil809|Soil809.peg.1569.
- 3 H+ + Malonyl-[acyl-carrier protein] + 2 Nicotinamide adenine dinucleotide phosphate - reduced + Decanoyl-ACP (n-C10:0ACP) → CO2 + H2O + 2 Nicotinamide adenine dinucleotide phosphate + Dodecanoyl-ACP (n-C12:0ACP) + Acyl carrier protein in the cytosol. MNXR99388_c, encoded by Soil809|Soil809.peg.1569.
- 1-dodecanoyl-sn-glycerol 3-phosphate + Dodecanoyl-ACP (n-C12:0ACP) → 1,2-didodecanoyl-sn-glycerol 3-phosphate + Acyl carrier protein in the cytosol. MNXR95558_c, encoded by Soil809|Soil809.peg.1652.
- H+ + CTP + 1,2-didodecanoyl-sn-glycerol 3-phosphate → Diphosphate + CDP-1,2-didodecanoylglycerol in the cytosol. MNXR97154_c, no gene assigned.
- CDP-1,2-didodecanoylglycerol + Glycerol 3-phosphate → H+ + CMP + Phosphatidylglycerophosphate (didodecanoyl, n-C12:0) in the cytosol. MNXR102589_c, no gene assigned.
- H2O + Phosphatidylglycerophosphate (didodecanoyl, n-C12:0) → Phosphatidylglycerol (didodecanoyl, n-C12:0) + Phosphate in the cytosol. MNXR102560_c, no gene assigned.
- H+ + Coenzyme A + hexadecanoyl acp ⇌ Palmitoyl-CoA (n-C16:0CoA) + Acyl carrier protein in the cytosol. MNXR114020_c, encoded by Soil809|Soil809.peg.2077.
- H2O + Palmitoyl-CoA (n-C16:0CoA) → H+ + Hexadecanoate (n-C16:0) + Coenzyme A in the cytosol. MNXR99131_c, encoded by Soil809|Soil809.peg.1804 or Soil809|Soil809.peg.497.
- Hexadecanoate (n-C16:0) + Coenzyme A + ATP → Diphosphate + AMP + Palmitoyl-CoA (n-C16:0CoA) in the cytosol. MNXR99153_c, encoded by Soil809|Soil809.peg.1050 or Soil809|Soil809.peg.1304 or Soil809|Soil809.peg.2364.
- Palmitoyl-CoA (n-C16:0CoA) + 1-hexadecanoyl-sn-glycerol 3-phosphate → Coenzyme A + 1,2-dihexadecanoyl-sn-glycerol 3-phosphate in the cytosol. MNXR136208_c, encoded by Soil809|Soil809.peg.1129 or Soil809|Soil809.peg.2362 or Soil809|Soil809.peg.1652.
- H+ + 1,2-dihexadecanoyl-sn-glycerol 3-phosphate + CTP → Diphosphate + CDP-1,2-dihexadecanoylglycerol in the cytosol. MNXR97157_c, encoded by Soil809|Soil809.peg.243.
- CDP-1,2-dihexadecanoylglycerol + Glycerol 3-phosphate → H+ + CMP + Phosphatidylglycerophosphate (dihexadecanoyl, n-C16:0) in the cytosol. MNXR102592_c, encoded by Soil809|Soil809.peg.2372 or Soil809|Soil809.peg.42.
- H2O + Phosphatidylglycerophosphate (dihexadecanoyl, n-C16:0) → Phosphatidylglycerol (dihexadecanoyl, n-C16:0) + Phosphate in the cytosol. MNXR102563_c, no gene assigned.
- Flavin adenine dinucleotide oxidized + Palmitoyl-CoA (n-C16:0CoA) ⇌ Flavin adenine dinucleotide reduced + Trans-Hexadec-2-enoyl-CoA in the cytosol. MNXR95301_c, encoded by Soil809|Soil809.peg.1132 or Soil809|Soil809.peg.1812 or Soil809|Soil809.peg.807.
- Hexadecenoyl-CoA (n-C16:1CoA) ⇌ Trans-Hexadec-2-enoyl-CoA in the cytosol. MNXR96941_c, encoded by Soil809|Soil809.peg.1348 or Soil809|Soil809.peg.1858 or Soil809|Soil809.peg.2127.
- H+ + Nicotinamide adenine dinucleotide - reduced + Trans-Hexadec-2-enoyl-CoA → Nicotinamide adenine dinucleotide + Palmitoyl-CoA (n-C16:0CoA) in the cytosol. MNXR95316_c, encoded by Soil809|Soil809.peg.871.
- H2O + Trans-Hexadec-2-enoyl-CoA → (S)-3-Hydroxyhexadecanoyl-CoA in the cytosol. MNXR97892_c, encoded by Soil809|Soil809.peg.2127 or Soil809|Soil809.peg.804.
- Nicotinamide adenine dinucleotide + (S)-3-Hydroxyhexadecanoyl-CoA → H+ + Nicotinamide adenine dinucleotide - reduced + 3-Oxohexadecanoyl-CoA in the cytosol. MNXR100548_c_2, encoded by Soil809|Soil809.peg.2127 or Soil809|Soil809.peg.457.
- Coenzyme A + 3-Oxohexadecanoyl-CoA → Acetyl-CoA + Tetradecanoyl-CoA (n-C14:0CoA) in the cytosol. MNXR95203_c_2, encoded by Soil809|Soil809.peg.2128.
- 22 H+ + Acetyl-CoA + 8 Malonyl-CoA + 15 Nicotinamide adenine dinucleotide phosphate - reduced → 9 Coenzyme A + 8 CO2 + 7 H2O + Octadecenoate (n-C18:1) + 15 Nicotinamide adenine dinucleotide phosphate in the cytosol. MNXR100915_c, encoded by Soil809|Soil809.peg.2074 or (Soil809|Soil809.peg.2074 and Soil809|Soil809.peg.444) or (Soil809|Soil809.peg.2074 and Soil809|Soil809.peg.2306 and Soil809|Soil809.peg.444).
- Coenzyme A + ATP + Octadecenoate (n-C18:1) → Diphosphate + AMP + Octadecenoyl-CoA (n-C18:1CoA) in the cytosol. MNXR99168_c, encoded by Soil809|Soil809.peg.1050 or Soil809|Soil809.peg.1304.
- Octadecenoyl-CoA (n-C18:1CoA) ⇌ Trans-Octadec-2-enoyl-CoA in the cytosol. MNXR96942_c, encoded by Soil809|Soil809.peg.1348 or Soil809|Soil809.peg.1858 or Soil809|Soil809.peg.2127.
- (S)-3-Hydroxyoctadecanoyl-CoA ⇌ H2O + Trans-Octadec-2-enoyl-CoA in the cytosol. MNXR97893_c, encoded by Soil809|Soil809.peg.1348 or Soil809|Soil809.peg.1858 or Soil809|Soil809.peg.2127.
- Octadecenoyl-CoA (n-C18:1CoA) + H2O → H+ + Coenzyme A + Octadecenoate (n-C18:1) in the cytosol. MNXR99134_c, encoded by Soil809|Soil809.peg.1804.
- 9 Coenzyme A + 8 H2O + ATP + Octadecenoate (n-C18:1) + 7 Flavin adenine dinucleotide oxidized + 8 Nicotinamide adenine dinucleotide → 8 H+ + 8 Nicotinamide adenine dinucleotide - reduced + Diphosphate + AMP + 9 Acetyl-CoA + 7 Flavin adenine dinucleotide reduced in the cytosol. MNXR99246_c, encoded by Soil809|Soil809.peg.1925.
- 17 H+ + Acetyl-CoA + 6 Malonyl-CoA + 12 Nicotinamide adenine dinucleotide phosphate - reduced → 7 Coenzyme A + 6 CO2 + Tetradecanoate (n-C14:0) + 5 H2O + 12 Nicotinamide adenine dinucleotide phosphate in the cytosol. MNXR100917_c, encoded by Soil809|Soil809.peg.2074 or (Soil809|Soil809.peg.2074 and Soil809|Soil809.peg.444) or (Soil809|Soil809.peg.2074 and Soil809|Soil809.peg.2306 and Soil809|Soil809.peg.444).
- 3 H+ + Tetradecanoate (n-C14:0) + Malonyl-CoA + 2 Nicotinamide adenine dinucleotide phosphate - reduced → Hexadecanoate (n-C16:0) + Coenzyme A + CO2 + H2O + 2 Nicotinamide adenine dinucleotide phosphate in the cytosol. MNXR99396_c, encoded by Soil809|Soil809.peg.85.
- Hexadecanoate (n-C16:0) + 8 Coenzyme A + 7 H2O + ATP + 7 Flavin adenine dinucleotide oxidized + 7 Nicotinamide adenine dinucleotide → 7 H+ + 7 Nicotinamide adenine dinucleotide - reduced + Diphosphate + AMP + 8 Acetyl-CoA + 7 Flavin adenine dinucleotide reduced in the cytosol. MNXR99257_c, encoded by Soil809|Soil809.peg.1925 or (Soil809|Soil809.peg.1050 and Soil809|Soil809.peg.2127 and Soil809|Soil809.peg.2128).
- 19 H+ + Acetyl-CoA + 7 Malonyl-CoA + 13 Nicotinamide adenine dinucleotide phosphate - reduced → 8 Coenzyme A + 7 CO2 + 6 H2O + 13 Nicotinamide adenine dinucleotide phosphate + Hexadecenoate (n-C16:1) in the cytosol. MNXR100923_c, encoded by Soil809|Soil809.peg.2074 or (Soil809|Soil809.peg.2074 and Soil809|Soil809.peg.444) or (Soil809|Soil809.peg.2074 and Soil809|Soil809.peg.2306 and Soil809|Soil809.peg.444).
- ATP + 2-Acyl-sn-glycero-3-phosphoethanolamine (n-C16:1) + Hexadecenoate (n-C16:1) → Diphosphate + AMP + Phosphatidylethanolamine (dihexadec-9enoyl, n-C16:1) in the cytosol. MNXR94761_c, no gene assigned.
- Coenzyme A + ATP + Hexadecenoate (n-C16:1) → Diphosphate + AMP + Hexadecenoyl-CoA (n-C16:1CoA) in the cytosol. MNXR99156_c, encoded by Soil809|Soil809.peg.1050 or Soil809|Soil809.peg.1304.
- H2O + Hexadecenoyl-CoA (n-C16:1CoA) → H+ + Coenzyme A + Hexadecenoate (n-C16:1) in the cytosol. MNXR99132_c, encoded by Soil809|Soil809.peg.1804 or Soil809|Soil809.peg.497.
- 8 Coenzyme A + 7 H2O + ATP + 6 Flavin adenine dinucleotide oxidized + 7 Nicotinamide adenine dinucleotide + Hexadecenoate (n-C16:1) → 7 H+ + 7 Nicotinamide adenine dinucleotide - reduced + Diphosphate + AMP + 8 Acetyl-CoA + 6 Flavin adenine dinucleotide reduced in the cytosol. MNXR99247_c, encoded by Soil809|Soil809.peg.1925.
- 20 H+ + Acetyl-CoA + 7 Malonyl-CoA + 14 Nicotinamide adenine dinucleotide phosphate - reduced → Hexadecanoate (n-C16:0) + 8 Coenzyme A + 7 CO2 + 6 H2O + 14 Nicotinamide adenine dinucleotide phosphate in the cytosol. MNXR100924_c, encoded by Soil809|Soil809.peg.2074 or (Soil809|Soil809.peg.2074 and Soil809|Soil809.peg.444) or (Soil809|Soil809.peg.2074 and Soil809|Soil809.peg.2306 and Soil809|Soil809.peg.444).
- 3 H+ + Hexadecanoate (n-C16:0) + Malonyl-CoA + 2 Nicotinamide adenine dinucleotide phosphate - reduced → Coenzyme A + CO2 + H2O + Octadecanoate (n-C18:0) + 2 Nicotinamide adenine dinucleotide phosphate in the cytosol. MNXR99402_c, encoded by Soil809|Soil809.peg.85.
- H2O + 1-octadecanoyl-sn-glycerol 3-phosphate ⇌ H+ + Octadecanoate (n-C18:0) + Glycerol 3-phosphate in the cytosol. MNXR101146_c, encoded by Soil809|Soil809.peg.834.
- Coenzyme A + Octadecanoate (n-C18:0) + ATP → Diphosphate + AMP + Stearoyl-CoA (n-C18:0CoA) in the cytosol. MNXR99164_c, encoded by Soil809|Soil809.peg.1050.
- H2O + Stearoyl-CoA (n-C18:0CoA) → H+ + Coenzyme A + Octadecanoate (n-C18:0) in the cytosol. MNXR99133_c, encoded by Soil809|Soil809.peg.1804.
- H+ + Stearoyl-CoA (n-C18:0CoA) + 1-octadecanoyl-sn-glycerol 3-phosphate → Coenzyme A + 1,2-dioctadecanoyl-sn-glycerol 3-phosphate in the cytosol. MNXR136209_c, encoded by Soil809|Soil809.peg.1652 or Soil809|Soil809.peg.1129 or Soil809|Soil809.peg.2362.
- H+ + 1,2-dioctadecanoyl-sn-glycerol 3-phosphate + CTP → Diphosphate + CDP-1,2-dioctadecanoylglycerol in the cytosol. MNXR97160_c, no gene assigned.
- CDP-1,2-dioctadecanoylglycerol + Glycerol 3-phosphate → H+ + CMP + Phosphatidylglycerophosphate (dioctadecanoyl, n-C18:0) in the cytosol. MNXR102595_c, no gene assigned.
- H2O + Phosphatidylglycerophosphate (dioctadecanoyl, n-C18:0) → Phosphatidylglycerol (dioctadecanoyl, n-C18:0) + Phosphate in the cytosol. MNXR102566_c, no gene assigned.
- Glycerol 3-phosphate + Dodecanoyl-ACP (n-C12:0ACP) → 1-dodecanoyl-sn-glycerol 3-phosphate + Acyl carrier protein in the cytosol. MNXR99854_c, no gene assigned.
- H2O + 1-dodecanoyl-sn-glycerol 3-phosphate ⇌ H+ + ddca + Glycerol 3-phosphate in the cytosol. MNXR135842_c, encoded by Soil809|Soil809.peg.834.
- Coenzyme A + ATP + ddca ⇌ Diphosphate + AMP + Dodecanoyl-CoA (n-C12:0CoA) in the cytosol. MNXR120051_c, encoded by Soil809|Soil809.peg.1050.
- Flavin adenine dinucleotide oxidized + Dodecanoyl-CoA (n-C12:0CoA) → Flavin adenine dinucleotide reduced + Trans-Dodec-2-enoyl-CoA in the cytosol. MNXR95299_c, no gene assigned.
- (S)-3-Hydroxydodecanoyl-CoA ⇌ H2O + Trans-Dodec-2-enoyl-CoA in the cytosol. MNXR97890_c, encoded by Soil809|Soil809.peg.1348 or Soil809|Soil809.peg.1858 or Soil809|Soil809.peg.2127 or Soil809|Soil809.peg.804.
- H+ + Nicotinamide adenine dinucleotide - reduced + Trans-Dodec-2-enoyl-CoA → Dodecanoyl-CoA (n-C12:0CoA) + Nicotinamide adenine dinucleotide in the cytosol. MNXR95313_c, encoded by Soil809|Soil809.peg.871.
- H2O + Dodecanoyl-CoA (n-C12:0CoA) → H+ + Coenzyme A + Dodecanoate (n-C12:0) in the cytosol. MNXR99128_c, encoded by Soil809|Soil809.peg.1804.
- Glycerol 3-phosphate + Myristoyl-ACP (n-C14:0ACP) → 1-tetradecanoyl-sn-glycerol 3-phosphate + Acyl carrier protein in the cytosol. MNXR99855_c, no gene assigned.
- 1-tetradecanoyl-sn-glycerol 3-phosphate + Myristoyl-ACP (n-C14:0ACP) → 1,2-ditetradecanoyl-sn-glycerol 3-phosphate + Acyl carrier protein in the cytosol. MNXR95559_c, encoded by Soil809|Soil809.peg.1652.
- Acetyl-CoA + 7 Malonyl-CoA + Acyl carrier protein ⇌ 7 Coenzyme A + 7 CO2 + 3,5,7,9,11,13,15-Heptaoxo-hexadecanoyl-[acp] in the cytosol. MNXR110413_c, encoded by Soil809|Soil809.peg.2074.
- 8 Malonyl-CoA + Acyl carrier protein ⇌ 8 Coenzyme A + 8 CO2 + 3,5,7,9,11,13,15-Heptaoxo-hexadecanoyl-[acp] in the cytosol. MNXR112693_c, encoded by Soil809|Soil809.peg.2074.
- H+ + 1-tetradecanoyl-sn-glycerol 3-phosphate + Myristoyl ACP → 1,2-ditetradecanoyl-sn-glycerol 3-phosphate + Acyl carrier protein in the cytosol. MNXR120588_c, encoded by Soil809|Soil809.peg.1652 or Soil809|Soil809.peg.2362 or Soil809|Soil809.peg.1129.
- H2O + 1-tetradecanoyl-sn-glycerol 3-phosphate ⇌ H+ + Myristic acid + Glycerol 3-phosphate in the cytosol. MNXR135843_c, encoded by Soil809|Soil809.peg.834.
- Coenzyme A + ATP + Myristic acid → H+ + Diphosphate + AMP + Tetradecanoyl-CoA (n-C14:0CoA) in the cytosol. MNXR126663_c, encoded by Soil809|Soil809.peg.1304 or Soil809|Soil809.peg.2364 or Soil809|Soil809.peg.1560 or Soil809|Soil809.peg.1050.
- Cis-tetradec-7-enoyl-[acyl-carrier protein] (n-C14:1) + Glycerol 3-phosphate → 1-tetradec-7-enoyl-sn-glycerol 3-phosphate + Acyl carrier protein in the cytosol. MNXR99856_c, no gene assigned.
- Cis-tetradec-7-enoyl-[acyl-carrier protein] (n-C14:1) + 1-tetradec-7-enoyl-sn-glycerol 3-phosphate → 1,2-ditetradec-7-enoyl-sn-glycerol 3-phosphate + Acyl carrier protein in the cytosol. MNXR95560_c, encoded by Soil809|Soil809.peg.1652.
- H+ + CTP + 1,2-ditetradec-7-enoyl-sn-glycerol 3-phosphate → Diphosphate + CDP-1,2-ditetradec-7-enoylglycerol in the cytosol. MNXR97156_c, no gene assigned.
- CDP-1,2-ditetradec-7-enoylglycerol + Glycerol 3-phosphate → H+ + CMP + Phosphatidylglycerophosphate (ditetradec-7-enoyl, n-C14:1) in the cytosol. MNXR102591_c, no gene assigned.
- H2O + Phosphatidylglycerophosphate (ditetradec-7-enoyl, n-C14:1) → Phosphatidylglycerol (ditetradec-7-enoyl, n-C14:1) + Phosphate in the cytosol. MNXR102562_c, no gene assigned.
- Palmitoyl-ACP (n-C16:0ACP) + Glycerol 3-phosphate → 1-hexadecanoyl-sn-glycerol 3-phosphate + Acyl carrier protein in the cytosol. MNXR99857_c, no gene assigned.
- Palmitoyl-ACP (n-C16:0ACP) + 1-hexadecanoyl-sn-glycerol 3-phosphate → 1,2-dihexadecanoyl-sn-glycerol 3-phosphate + Acyl carrier protein in the cytosol. MNXR95561_c, encoded by Soil809|Soil809.peg.1652 or Soil809|Soil809.peg.2362.
- H2O + 1-hexadecanoyl-sn-glycerol 3-phosphate ⇌ 2 H+ + Hexadecanoate (n-C16:0) + Glycerol 3-phosphate in the cytosol. MNXR101144_c, encoded by Soil809|Soil809.peg.834.
- 4 H+ + Hexadecanoate (n-C16:0) + O2 + Malonyl-CoA + 3 Nicotinamide adenine dinucleotide phosphate - reduced → Coenzyme A + CO2 + 3 H2O + Octadecenoate (n-C18:1) + 3 Nicotinamide adenine dinucleotide phosphate in the cytosol. MNXR99406_c, encoded by Soil809|Soil809.peg.85.
- Glycerol 3-phosphate + Cis-hexadec-9-enoyl-[acyl-carrier protein] (n-C16:1) → 1-hexadec-9-enoyl-sn-glycerol 3-phosphate + Acyl carrier protein in the cytosol. MNXR99859_c, no gene assigned.
- Cis-hexadec-9-enoyl-[acyl-carrier protein] (n-C16:1) + 1-hexadec-9-enoyl-sn-glycerol 3-phosphate → 1,2-dihexadec-9-enoyl-sn-glycerol 3-phosphate + Acyl carrier protein in the cytosol. MNXR95564_c, encoded by Soil809|Soil809.peg.1652.
- H+ + CTP + 1,2-dihexadec-9-enoyl-sn-glycerol 3-phosphate → Diphosphate + CDP-1,2-dihexadec-9-enoylglycerol in the cytosol. MNXR97159_c, no gene assigned.
- CDP-1,2-dihexadec-9-enoylglycerol + Glycerol 3-phosphate → H+ + CMP + Phosphatidylglycerophosphate (dihexadec-9-enoyl, n-C16:1) in the cytosol. MNXR102594_c, no gene assigned.
- H2O + Phosphatidylglycerophosphate (dihexadec-9-enoyl, n-C16:1) → Phosphatidylglycerol (dihexadec-9-enoyl, n-C16:1) + Phosphate in the cytosol. MNXR102565_c, no gene assigned.
- H2O + 1-hexadec-9-enoyl-sn-glycerol 3-phosphate ⇌ 2 H+ + Glycerol 3-phosphate + hexadecenoate in the cytosol. MNXR135845_c, encoded by Soil809|Soil809.peg.834.
- Octadecanoyl-ACP (n-C18:0ACP) + Glycerol 3-phosphate → 1-octadecanoyl-sn-glycerol 3-phosphate + Acyl carrier protein in the cytosol. MNXR99860_c, no gene assigned.
- Octadecanoyl-ACP (n-C18:0ACP) + 1-octadecanoyl-sn-glycerol 3-phosphate → 1,2-dioctadecanoyl-sn-glycerol 3-phosphate + Acyl carrier protein in the cytosol. MNXR95565_c, encoded by Soil809|Soil809.peg.1652.
- Glycerol 3-phosphate + Cis-octadec-11-enoyl-[acyl-carrier protein] (n-C18:1) → 1-octadec-11-enoyl-sn-glycerol 3-phosphate + Acyl carrier protein in the cytosol. MNXR99862_c, no gene assigned.
- H2O + 1-octadec-11-enoyl-sn-glycerol 3-phosphate ⇌ 2 H+ + octadecenoate + Glycerol 3-phosphate in the cytosol. MNXR135846_c, encoded by Soil809|Soil809.peg.834.
- H2O + L 2 Lysophosphatidylethanolamine ⇌ H+ + octadecenoate + Glycerophosphoethanolamine in the cytosol. MNXR142316_c, encoded by Soil809|Soil809.peg.834.
- Flavin adenine dinucleotide oxidized + Glycerol 3-phosphate → Flavin adenine dinucleotide reduced + Dihydroxyacetone phosphate in the cytosol. MNXR99875_c, encoded by Soil809|Soil809.peg.1413.
- D-Fructose 1,6-bisphosphate ⇌ Glyceraldehyde 3-phosphate + Dihydroxyacetone phosphate in the cytosol. MNXR99459_c, encoded by Soil809|Soil809.peg.368.
- H+ + Pyruvate + Glyceraldehyde 3-phosphate → CO2 + 1-deoxy-D-xylulose 5-phosphate in the cytosol. MNXR97831_c, encoded by Soil809|Soil809.peg.2125.
- H+ + Nicotinamide adenine dinucleotide phosphate - reduced + 1-deoxy-D-xylulose 5-phosphate → 2-C-methyl-D-erythritol 4-phosphate + Nicotinamide adenine dinucleotide phosphate in the cytosol. MNXR97830_c, encoded by Soil809|Soil809.peg.1919.
- H+ + 2-C-methyl-D-erythritol 4-phosphate + CTP → Diphosphate + 4-(cytidine 5'-diphospho)-2-C-methyl-D-erythritol in the cytosol. MNXR96807_c, no gene assigned.
- 4-(cytidine 5'-diphospho)-2-C-methyl-D-erythritol + ATP → H+ + 2-phospho-4-(cytidine 5'-diphospho)-2-C-methyl-D-erythritol + ADP in the cytosol. MNXR96558_c, encoded by Soil809|Soil809.peg.467.
- 2-phospho-4-(cytidine 5'-diphospho)-2-C-methyl-D-erythritol → 2-C-methyl-D-erythritol 2,4-cyclodiphosphate + CMP in the cytosol. MNXR101424_c, encoded by Soil809|Soil809.peg.1355.
- Nicotinamide adenine dinucleotide - reduced + 2-C-methyl-D-erythritol 2,4-cyclodiphosphate → H2O + 1-hydroxy-2-methyl-2-(E)-butenyl 4-diphosphate + Nicotinamide adenine dinucleotide in the cytosol. MNXR101448_c, encoded by Soil809|Soil809.peg.1928.
- H+ + Nicotinamide adenine dinucleotide - reduced + 1-hydroxy-2-methyl-2-(E)-butenyl 4-diphosphate → Dimethylallyl diphosphate + H2O + Nicotinamide adenine dinucleotide in the cytosol. MNXR97524_c, encoded by Soil809|Soil809.peg.2215 or Soil809|Soil809.peg.371.
- Dimethylallyl diphosphate + Isopentenyl diphosphate → Geranyl diphosphate + Diphosphate in the cytosol. MNXR97512_c, encoded by Soil809|Soil809.peg.1023 or Soil809|Soil809.peg.1217.
- Geranyl diphosphate + Isopentenyl diphosphate → Diphosphate + Farnesyl diphosphate in the cytosol. MNXR99634_c, encoded by Soil809|Soil809.peg.1023 or Soil809|Soil809.peg.1217 or Soil809|Soil809.peg.385.
- Farnesyl diphosphate + 7 Isopentenyl diphosphate → 7 Diphosphate + (E,E,E,E,E,E,E,Z,Z) Decaprenyl diphosphate in the cytosol. MNXR97190_c, no gene assigned.
- Isopentenyl diphosphate + (E,E,E,E,E,E,E,Z,Z) Decaprenyl diphosphate → Diphosphate + Undecaprenyl diphosphate in the cytosol. MNXR105053_c, encoded by Soil809|Soil809.peg.2041.
- H2O + Undecaprenyl diphosphate → H+ + Undecaprenyl phosphate + Phosphate in the cytosol. MNXR105042_c, encoded by Soil809|Soil809.peg.2289.
- UDP-N-acetylmuramoyl-L-alanyl-D-glutamyl-meso-2,6-diaminopimeloyl-D-alanyl-D-alanine + Undecaprenyl phosphate → Undecaprenyl-diphospho-N-acetylmuramoyl-L-alanyl-D-glutamyl-meso-2,6-diaminopimeloyl-D-alanyl-D-alanine + UMP in the cytosol. MNXR102373_c, encoded by Soil809|Soil809.peg.2349.
- Undecaprenyl-diphospho-N-acetylmuramoyl-L-alanyl-D-glutamyl-meso-2,6-diaminopimeloyl-D-alanyl-D-alanine + UDP-N-acetyl-D-glucosamine → H+ + UDP + Undecaprenyl-diphospho-N-acetylmuramoyl-(N-acetylglucosamine)-L-ala-D-glu-meso-2,6-diaminopimeloyl-D-ala-D-ala in the cytosol. MNXR105037_c, encoded by Soil809|Soil809.peg.2346.
- H2O + UMP → Uridine + Phosphate in the cytosol. MNXR102032_c, encoded by Soil809|Soil809.peg.1418.
- H2O + Uridine → Uracil + D-Ribose in the cytosol. MNXR105161_c, encoded by Soil809|Soil809.peg.1434.
- Uracil + 5-Phospho-alpha-D-ribose 1-diphosphate → Diphosphate + UMP in the cytosol. MNXR105142_c, encoded by Soil809|Soil809.peg.2177 or Soil809|Soil809.peg.783.
- Undecaprenyl phosphate + UDPMurAcoyl L Ala D gamma Glu L Lys D Ala D Ala ⇌ MurAcoyl L Ala D gamma Glu L Lys D Ala D Ala diphospho undecaprenol + UMP in the cytosol. MNXR132731_c, encoded by Soil809|Soil809.peg.2349.
- UDPMurAcoyl L Ala D gamma Glu L Lys D Ala D Ala + di-trans,octa-cis-undecaprenyl phosphate ⇌ MurAcoyl L Ala D gamma Glu L Lys D Ala D Ala diphospho undecaprenol + UMP in the cytosol. MNXR109724_c, encoded by Soil809|Soil809.peg.2349.
- Undecaprenyl phosphate + UDP-N-acetyl-D-glucosamine ⇌ Undecaprenyl diphospho N acetyl glucosamine + UMP in the cytosol. MNXR95251_c, encoded by Soil809|Soil809.peg.1881 or Soil809|Soil809.peg.1504.
- ATP + UMP → UDP + ADP in the cytosol. MNXR105118_c, encoded by Soil809|Soil809.peg.246.
- Deoxyuridine + Phosphate ⇌ Uracil + 2-Deoxy-D-ribose 1-phosphate in the cytosol. MNXR138258_c, encoded by Soil809|Soil809.peg.1441.
- Deoxyadenosine + Phosphate ⇌ Adenine + 2-Deoxy-D-ribose 1-phosphate in the cytosol. MNXR138728_c, encoded by Soil809|Soil809.peg.1441.
- Deoxyguanosine + Phosphate ⇌ Guanine + 2-Deoxy-D-ribose 1-phosphate in the cytosol. MNXR138729_c, encoded by Soil809|Soil809.peg.1441.
- Phosphate + Deoxyinosine ⇌ Hypoxanthine + 2-Deoxy-D-ribose 1-phosphate in the cytosol. MNXR138730_c, encoded by Soil809|Soil809.peg.1441.
- Thymidine + Phosphate ⇌ Thymine + 2-Deoxy-D-ribose 1-phosphate in the cytosol. MNXR138868_c, encoded by Soil809|Soil809.peg.1433.
- H+ + H2O + 5-Methylcytosine ⇌ Ammonium + Thymine in the cytosol. MNXR101425_c, encoded by Soil809|Soil809.peg.782.
- Thymidine + Phosphate ⇌ Thymine + 2-deoxy-α-D-ribose 1-phosphate in the cytosol. MNXR104887_c, encoded by Soil809|Soil809.peg.1433.
- Deoxyguanosine + Phosphate ⇌ Guanine + 2-deoxy-α-D-ribose 1-phosphate in the cytosol. MNXR103346_c, encoded by Soil809|Soil809.peg.1441.
- H+ + H2O + Guanine → Ammonium + Xanthine in the cytosol. MNXR100464_c, encoded by Soil809|Soil809.peg.88.
- Xanthine + 5-Phospho-alpha-D-ribose 1-diphosphate → Diphosphate + XMP in the cytosol. MNXR105243_c, encoded by Soil809|Soil809.peg.1148.
- H2O + XMP → Xanthosine + Phosphate in the cytosol. MNXR102029_c, encoded by Soil809|Soil809.peg.1124.
- H2O + Xanthosine → Xanthine + D-Ribose in the cytosol. MNXR105245_c, encoded by Soil809|Soil809.peg.1434.
- D-Ribose + ATP → H+ + Alpha-D-Ribose 5-phosphate + ADP in the cytosol. MNXR103431_c, encoded by Soil809|Soil809.peg.1459 or Soil809|Soil809.peg.287 or Soil809|Soil809.peg.799.
- Alpha-D-Ribose 5-phosphate + L-Glutamine + Glyceraldehyde 3-phosphate → H+ + Pyridoxal 5'-phosphate + 3 H2O + L-Glutamate + Phosphate in the cytosol. MNXR103011_c, encoded by Soil809|Soil809.peg.2147 or Soil809|Soil809.peg.2148.
- D-Alanine + Pyridoxal 5'-phosphate → Pyruvate + Pyridoxamine 5'-phosphate in the cytosol. MNXR95697_c, no gene assigned.
- L-Lactate + Nicotinamide adenine dinucleotide ⇌ H+ + Nicotinamide adenine dinucleotide - reduced + Pyruvate in the cytosol. MNXR101040_c, encoded by Soil809|Soil809.peg.2379.
- Pyruvate + ATP + Bicarbonate → H+ + Oxaloacetate + ADP + Phosphate in the cytosol. MNXR102391_c, encoded by Soil809|Soil809.peg.2121 or Soil809|Soil809.peg.2367.
- Nicotinamide adenine dinucleotide + L-Malate ⇌ H+ + Nicotinamide adenine dinucleotide - reduced + Oxaloacetate in the cytosol. MNXR101439_c, encoded by Soil809|Soil809.peg.2379.
- Oxaloacetate + GTP → CO2 + GDP + Phosphoenolpyruvate in the cytosol. MNXR102487_c, encoded by Soil809|Soil809.peg.1863.
- H2O + D-Erythrose 4-phosphate + Phosphoenolpyruvate → 2-Dehydro-3-deoxy-D-arabino-heptonate 7-phosphate + Phosphate in the cytosol. MNXR97218_c, encoded by Soil809|Soil809.peg.2361.
- 2-Dehydro-3-deoxy-D-arabino-heptonate 7-phosphate → 3-Dehydroquinate + Phosphate in the cytosol. MNXR97447_c, encoded by Soil809|Soil809.peg.2170.
- 3-Dehydroquinate → H2O + 3-Dehydroshikimate in the cytosol. MNXR97449_c, encoded by Soil809|Soil809.peg.2171.
- H+ + Nicotinamide adenine dinucleotide phosphate - reduced + 3-Dehydroshikimate → Nicotinamide adenine dinucleotide phosphate + Shikimate in the cytosol. MNXR104378_c, encoded by Soil809|Soil809.peg.2167.
- ATP + Shikimate → H+ + Shikimate 5-phosphate + ADP in the cytosol. MNXR104379_c, encoded by Soil809|Soil809.peg.2169.
- Shikimate 5-phosphate + Phosphoenolpyruvate → 5-O-(1-Carboxyvinyl)-3-phosphoshikimate + Phosphate in the cytosol. MNXR103226_c, encoded by Soil809|Soil809.peg.157.
- 5-O-(1-Carboxyvinyl)-3-phosphoshikimate → Chorismate + Phosphate in the cytosol. MNXR96709_c, encoded by Soil809|Soil809.peg.2168.
- Chorismate + L-Glutamine → 4-amino-4-deoxychorismate + L-Glutamate in the cytosol. MNXR95440_c, encoded by Soil809|Soil809.peg.1999 or Soil809|Soil809.peg.948.
- 4-amino-4-deoxychorismate → H+ + Pyruvate + 4-Aminobenzoate in the cytosol. MNXR95436_c, encoded by Soil809|Soil809.peg.1946 or Soil809|Soil809.peg.2166.
- Coenzyme A + Pyruvate + Nicotinamide adenine dinucleotide → Nicotinamide adenine dinucleotide - reduced + CO2 + Acetyl-CoA in the cytosol. MNXR102425_c, encoded by Soil809|Soil809.peg.1392 or Soil809|Soil809.peg.2107 or (Soil809|Soil809.peg.1001 and Soil809|Soil809.peg.2107) or (Soil809|Soil809.peg.2079 and Soil809|Soil809.peg.2106) or (Soil809|Soil809.peg.1392 and Soil809|Soil809.peg.1393 and Soil809|Soil809.peg.1759) or (Soil809|Soil809.peg.1392 and Soil809|Soil809.peg.1393 and Soil809|Soil809.peg.2107).
- H2O + Acetyl-CoA + Glyoxylate → H+ + Coenzyme A + L-Malate in the cytosol. MNXR101347_c, encoded by Soil809|Soil809.peg.879.
- Ubiquinone-8 + L-Malate → Ubiquinol-8 + Oxaloacetate in the cytosol. MNXR101440_c, encoded by Soil809|Soil809.peg.1317.
- ATP + Oxaloacetate → CO2 + ADP + Phosphoenolpyruvate in the cytosol. MNXR103099_c, encoded by Soil809|Soil809.peg.1863.
- Dihydroxyacetone + Phosphoenolpyruvate → Pyruvate + Dihydroxyacetone phosphate in the cytosol. MNXR97364_c, encoded by Soil809|Soil809.peg.645 and Soil809|Soil809.peg.646.
- H+ + Pyruvate → CO2 + Acetaldehyde in the cytosol. MNXR103379_c, encoded by Soil809|Soil809.peg.315.
- Ethanol + Nicotinamide adenine dinucleotide ⇌ H+ + Nicotinamide adenine dinucleotide - reduced + Acetaldehyde in the cytosol. MNXR95725_c, encoded by Soil809|Soil809.peg.162 or Soil809|Soil809.peg.315.
- H2O + Acetaldehyde + Nicotinamide adenine dinucleotide → 2 H+ + Nicotinamide adenine dinucleotide - reduced + Acetate in the cytosol. MNXR95749_c, encoded by Soil809|Soil809.peg.2013 or Soil809|Soil809.peg.2014 or Soil809|Soil809.peg.305 or Soil809|Soil809.peg.928.
- O-Acetyl-L-serine + Hydrogen sulfide ⇌ Acetate + L-Cysteine in the cytosol. MNXR97007_c, encoded by Soil809|Soil809.peg.1126.
- Methanethiol CH4S + O Acetyl L homoserine C6H11NO4 ⇌ H+ + Acetate + L-Methionine in the cytosol. MNXR95634_c, encoded by Soil809|Soil809.peg.484.
- O-Acetyl-L-serine + hydrogen sulfide ⇌ H+ + Acetate + L-Cysteine in the cytosol. MNXR97007_c, encoded by Soil809|Soil809.peg.1126.
- Acetoacetate + Acetyl-CoA ⇌ Acetoacetyl-CoA + Acetate in the cytosol. MNXR95193_c, encoded by Soil809|Soil809.peg.1927.
- Acetoacetate + Butanoyl-CoA ⇌ Acetoacetyl-CoA + butanoate in the cytosol. MNXR106951_c, encoded by Soil809|Soil809.peg.1927.
- H+ + Acetoacetyl-CoA + Nicotinamide adenine dinucleotide phosphate - reduced → (S)-3-Hydroxybutanoyl-CoA + Nicotinamide adenine dinucleotide phosphate in the cytosol. MNXR100565_c, encoded by Soil809|Soil809.peg.2127.
- (S)-3-Hydroxybutanoyl-CoA + Nicotinamide adenine dinucleotide → H+ + Nicotinamide adenine dinucleotide - reduced + Acetoacetyl-CoA in the cytosol. MNXR100541_c_2, encoded by Soil809|Soil809.peg.2127 or Soil809|Soil809.peg.457.
- H+ + Acetoacetyl-CoA + Nicotinamide adenine dinucleotide phosphate - reduced → R 3 Hydroxybutanoyl CoA + Nicotinamide adenine dinucleotide phosphate in the cytosol. MNXR107256_c, encoded by Soil809|Soil809.peg.2247.
- (S)-3-Hydroxybutanoyl-CoA ⇌ R 3 Hydroxybutanoyl CoA in the cytosol. MNXR108069_c, encoded by Soil809|Soil809.peg.2127.
- R 3 Hydroxybutanoyl CoA + H2O → H+ + Coenzyme A + (R)-3-hydroxybutanoate in the cytosol. MNXR118585_c, encoded by Soil809|Soil809.peg.1804.
- (R)-3-hydroxybutanoate + Nicotinamide adenine dinucleotide ⇌ H+ + Nicotinamide adenine dinucleotide - reduced + Acetoacetate in the cytosol. MNXR96232_c, encoded by Soil809|Soil809.peg.2451 or Soil809|Soil809.peg.1569.
- Acetoacetate + Succinyl-CoA → Acetoacetyl-CoA + Succinate in the cytosol. MNXR102148_c, encoded by Soil809|Soil809.peg.1927 or (Soil809|Soil809.peg.1926 and Soil809|Soil809.peg.1927).